A KEGG organism pathway
Organism: Bordetella pertussis 18323 (Prokaryotes > Bacteria > Betaproteobacteria > Bordetella)
Projected from a reference pathway through KEGG orthologs, so not all of it need apply to this organism.

[Reactions]
  3-Hydroxy-3-(4-methylpent-3-en-1-yl)glutaryl-CoA => 7-Methyl-3-oxo-6-octenoyl-CoA. 3-Hydroxy-3-(4-methylpent-3-en-1-yl)glutaryl-CoA <=> 7-Methyl-3-oxo-6-octenoyl-CoA + Acetate (R08090, EC 4.1.3.4). Catalysed by hydroxymethylglutaryl-CoA lyase: BN118_3352, hmgcL (BN118_3518).
  7-Methyl-3-oxo-6-octenoyl-CoA => 5-Methylhex-4-enoyl-CoA. 7-Methyl-3-oxo-6-octenoyl-CoA + CoA <=> 5-Methylhex-4-enoyl-CoA + Acetyl-CoA (R08091, EC 2.3.1.16). Catalysed by acetyl-CoA acyltransferase: BN118_0969, BN118_2190, BN118_3285.
  (2E)-5-Methylhexa-2,4-dienoyl-CoA => 3-Hydroxy-5-methylhex-4-enoyl-CoA. (2E)-5-Methylhexa-2,4-dienoyl-CoA + H2O <=> 3-Hydroxy-5-methylhex-4-enoyl-CoA (R08093, EC 4.2.1.17). Catalysed by enoyl-CoA hydratase: BN118_0354; 3-hydroxyacyl-CoA dehydrogenase / enoyl-CoA hydratase / 3-hydroxybutyryl-CoA epimerase: BN118_0972.
  3-Hydroxy-5-methylhex-4-enoyl-CoA => 5-Methyl-3-oxo-4-hexenoyl-CoA. 3-Hydroxy-5-methylhex-4-enoyl-CoA + NAD+ <=> 5-Methyl-3-oxo-4-hexenoyl-CoA + NADH + H+ (R08094, EC 1.1.1.35). Catalysed by 3-hydroxyacyl-CoA dehydrogenase / enoyl-CoA hydratase / 3-hydroxybutyryl-CoA epimerase: BN118_0972.
  5-Methyl-3-oxo-4-hexenoyl-CoA => 3-Methylcrotonyl-CoA. 5-Methyl-3-oxo-4-hexenoyl-CoA + CoA <=> 3-Methylcrotonyl-CoA + Acetyl-CoA (R08095, EC 2.3.1.16). Catalysed by acetyl-CoA acyltransferase: BN118_0969, BN118_2190, BN118_3285.
  cis-2-Methyl-5-isopropylhexa-2,5-dienoyl-CoA => 3-Hydroxy-2,6-dimethyl-5-methylene-heptanoyl-CoA. cis-2-Methyl-5-isopropylhexa-2,5-dienoyl-CoA + H2O <=> 3-Hydroxy-2,6-dimethyl-5-methylene-heptanoyl-CoA (R06411, EC 4.2.1.17). Catalysed by enoyl-CoA hydratase: BN118_0354; 3-hydroxyacyl-CoA dehydrogenase / enoyl-CoA hydratase / 3-hydroxybutyryl-CoA epimerase: BN118_0972.
  trans-2-Methyl-5-isopropylhexa-2,5-dienoyl-CoA => 3-Hydroxy-2,6-dimethyl-5-methylene-heptanoyl-CoA. trans-2-Methyl-5-isopropylhexa-2,5-dienoyl-CoA + H2O <=> 3-Hydroxy-2,6-dimethyl-5-methylene-heptanoyl-CoA (R06412, EC 4.2.1.17). Catalysed by enoyl-CoA hydratase: BN118_0354; 3-hydroxyacyl-CoA dehydrogenase / enoyl-CoA hydratase / 3-hydroxybutyryl-CoA epimerase: BN118_0972.

The pathway described above: Pinene, camphor and geraniol degradation - Bordetella pertussis 18323
KEGG pathway bper00907
Class: Metabolism > Metabolism of terpenoids and polyketides
